One subsystem of Model Exported from COBRA Toolbox (emilpaulitz/PCM), a genome-scale metabolic model of an organism or community that the file does not name: 13 reactions and 6 genes.

- [FA0705] CoA 2:0 [Acetyl coenzyme A] + Glutamate + H+, proton + 23.9241 prot_Q84JF4 => N-Acetyl-L-glutamate + CoA in the chloroplast. acetyl-CoA:L-glutamate N-acetyltransferase (EC 2.3.1.1), encoded by At2g22910.
- N-Acetyl-L-glutamate + CoA + 23.9241 prot_Q84JF4 => [FA0705] CoA 2:0 [Acetyl coenzyme A] + Glutamate + H+, proton in the chloroplast. acetyl-CoA:L-glutamate N-acetyltransferase (reversible) (EC 2.3.1.1), encoded by At2g22910.
- [FA0705] CoA 2:0 [Acetyl coenzyme A] + Glutamate + H+, proton + 17.3483 prot_Q9ZUR7 => N-Acetyl-L-glutamate + CoA in the chloroplast. acetyl-CoA:L-glutamate N-acetyltransferase (EC 2.3.1.1), encoded by At2g37500.
- N-Acetyl-L-glutamate + CoA + 17.3483 prot_Q9ZUR7 => [FA0705] CoA 2:0 [Acetyl coenzyme A] + Glutamate + H+, proton in the chloroplast. acetyl-CoA:L-glutamate N-acetyltransferase (reversible) (EC 2.3.1.1), encoded by At2g37500.
- [FA0705] CoA 2:0 [Acetyl coenzyme A] + Glutamate + H+, proton + 24.0011 prot_B5X4Z4 => N-Acetyl-L-glutamate + CoA in the chloroplast. acetyl-CoA:L-glutamate N-acetyltransferase (EC 2.3.1.1), encoded by At4g37670.
- N-Acetyl-L-glutamate + CoA + 24.0011 prot_B5X4Z4 => [FA0705] CoA 2:0 [Acetyl coenzyme A] + Glutamate + H+, proton in the chloroplast. acetyl-CoA:L-glutamate N-acetyltransferase (reversible) (EC 2.3.1.1), encoded by At4g37670.
- Glutamate + N-Acetyl-L-glutamate 5-semialdehyde + 7.26935 prot_G00158 => alpha-Ketoglutarate, 2-Oxoglutarate + H+, proton + N-Acetylornithine in the chloroplast. N2-Acetyl-L-ornithine:2-oxoglutarate aminotransferase (reversible) (EC 2.6.1.11), encoded by ATAre_2_1G72240.
- alpha-Ketoglutarate, 2-Oxoglutarate + H+, proton + N-Acetylornithine + 7.26935 prot_G00158 => Glutamate + N-Acetyl-L-glutamate 5-semialdehyde in the chloroplast. N2-Acetyl-L-ornithine:2-oxoglutarate aminotransferase (EC 2.6.1.11), encoded by ATAre_2_1G72240.
- NADP+ + Orthophosphate + H+, proton + N-Acetyl-L-glutamate 5-semialdehyde + 6.94374 prot_G00446 => NADPH + N-Acetyl-L-glutamate 5-phosphate in the chloroplast. N-acetyl-L-glutamate-5-semialdehyde:NADP+ 5-oxidoreductase (phosphrylating) (EC 1.2.1.38), encoded by ATAre_2_2G19810.
- Adenosine 5-diphosphate + N-Acetyl-L-glutamate 5-phosphate + 0.04492 prot_G00857 => Adenosine 5-triphosphate + H+, proton + N-Acetyl-L-glutamate in the chloroplast. ATP:N-acetyl-L-glutamate 5-phosphotransferase (reversible) (EC 2.7.2.8), encoded by ATAre_2_3G52610.
- Adenosine 5-triphosphate + H+, proton + N-Acetyl-L-glutamate + 0.04492 prot_G00857 => Adenosine 5-diphosphate + N-Acetyl-L-glutamate 5-phosphate in the chloroplast. ATP:N-acetyl-L-glutamate 5-phosphotransferase (EC 2.7.2.8), encoded by ATAre_2_3G52610.
- NADPH + N-Acetyl-L-glutamate 5-phosphate + 6.94374 prot_G00446 => NADP+ + Orthophosphate + H+, proton + N-Acetyl-L-glutamate 5-semialdehyde in the chloroplast. N-acetyl-L-glutamate-5-semialdehyde:NADP+ 5-oxidoreductase (phosphrylating) (reversible) (EC 1.2.1.38), encoded by ATAre_2_2G19810.
- H2O, water + N-Acetylornithine + 0.448082 prot_standard => Acetate + L-Ornithine + H+, proton in the chloroplast. N2-acetyl-L-ornithine amidohydrolase (EC 3.5.1.14, 3.5.1.16), no gene assigned. Evidence and GPR from Uniprot or BRENDA

Genes: At2g22910, At2g37500, At4g37670, ATAre_2_1G72240, ATAre_2_3G52610, ATAre_2_2G19810

Subsystem: MetaCyc:L-ornithine biosynthesis I